Pathway: Biosynthesis of secondary metabolites - Staphylococcus aureus subsp. aureus MW2 (CA-MRSA) (part 2 of 2)
KEGG pathway sam01110
Organism: Staphylococcus aureus subsp. aureus MW2 (CA-MRSA) (Prokaryotes > Bacteria > Bacilli > Staphylococcus)
The steps and any description are KEGG's general ones. This genome's genes are matched to them by orthology.

[Further reactions]
- trans,trans-Farnesyl diphosphate <=> all-trans-Heptaprenyl diphosphate. trans,trans-Farnesyl diphosphate + 4 Isopentenyl diphosphate <=> all-trans-Heptaprenyl diphosphate + 4 Diphosphate (R09247, EC 2.5.1.30). Catalysed by heptaprenyl diphosphate synthase component 1: ORFID:MW1361 (MW1361); heptaprenyl diphosphate synthase component 2: gerCC (MW1359).
- Acyl-carrier protein + Malonyl-CoA <=> Malonyl-[acyl-carrier protein]. Malonyl-CoA + Acyl-carrier protein <=> CoA + Malonyl-[acyl-carrier protein] (R01626, EC 2.3.1.39). Catalysed by [acyl-carrier-protein] S-malonyltransferase: fabD (MW1113).
- Acetyl-CoA <=> Malonyl-CoA. ATP + Acetyl-CoA + HCO3- <=> ADP + Orthophosphate + Malonyl-CoA (R00742, EC 6.4.1.2). Catalysed by acetyl-CoA carboxylase, biotin carboxylase subunit: accC (MW1479), ORFID:MW1556 (MW1556); acetyl-CoA carboxylase carboxyl transferase subunit alpha: accA (MW1643); acetyl-CoA carboxylase carboxyl transferase subunit beta: MW1644; acetyl-CoA carboxylase biotin carboxyl carrier protein: accB (MW1480), ORFID:MW1557 (MW1557).
- Acetaldehyde <=> Acetate. Acetaldehyde + NAD+ + H2O <=> Acetate + NADH + H+ (R00710, EC 1.2.1.3). Catalysed by aldehyde dehydrogenase (NAD+): aldA (MW0142), ORFID:MW2046 (MW2046).
- Acetate <=> Acetyl-CoA. ATP + Acetate + CoA <=> AMP + Diphosphate + Acetyl-CoA (R00235, EC 6.2.1.1). Catalysed by acetyl-CoA synthetase: acsA (MW1676), MW2528.
- Propanoyl-CoA + Acetyl-CoA <=> 2-Methylacetoacetyl-CoA. Propanoyl-CoA + Acetyl-CoA <=> CoA + 2-Methylacetoacetyl-CoA (R00927, EC 2.3.1.16). Catalysed by acetyl-CoA acyltransferase: ORFID:MW0207.
- Malonyl-CoA <=> Dodecanoyl-[acyl-carrier protein]. Malonyl-CoA + Acetyl-CoA <=> Dodecanoyl-[acyl-carrier protein] (R11671). Catalysed by 3-oxoacyl-[acyl-carrier protein] reductase: fabG (MW1114), ORFID:MW1163 (MW1163); enoyl-[acyl-carrier protein] reductase I: fabI (MW0892); [acyl-carrier-protein] S-malonyltransferase: fabD.
- Oxaloacetate <=> Phosphoenolpyruvate. ATP + Oxaloacetate <=> ADP + Phosphoenolpyruvate + CO2 (R00341, EC 4.1.1.49). Catalysed by phosphoenolpyruvate carboxykinase (ATP): pckA (MW1729).
- Phosphoenolpyruvate + Glycerone <=> Pyruvate + Glycerone phosphate (R01012, EC 2.7.1.121). Catalysed by phosphoenolpyruvate---glycerone phosphotransferase subunit DhaK: ORFID:MW0612 (MW0612).
- sn-Glycerol 1-phosphate <=> Heptaprenylglyceryl phosphate. sn-Glycerol 1-phosphate + all-trans-Heptaprenyl diphosphate <=> Heptaprenylglyceryl phosphate + Diphosphate (R12699, EC 2.5.1.-). Catalysed by heptaprenylglyceryl phosphate synthase: pcrB (MW1847).
- Heptaprenylglycerol <=> Diacetylheptaprenylglycerol. Heptaprenylglycerol + 2 Acetyl-CoA <=> Diacetylheptaprenylglycerol + 2 CoA (R12701, EC 2.3.1.-). Catalysed by heptaprenylglycerol acetyltransferase: ORFID:MW0724 (MW0724).
- Pyruvate <=> Phosphoenolpyruvate. ATP + Pyruvate <=> ADP + Phosphoenolpyruvate (R00200, EC 2.7.1.40). Catalysed by pyruvate kinase: pykA (MW1641).
- Pyruvate <=> Acetyl-CoA. Pyruvate + CoA + NAD+ <=> Acetyl-CoA + CO2 + NADH + H+ (R00209, EC 1.2.1.104). Catalysed by pyruvate dehydrogenase E1 component subunit alpha: MW0976; pyruvate dehydrogenase E1 component subunit beta: phdB (MW0977); dihydrolipoyl dehydrogenase: pdhD, MW1471; pyruvate dehydrogenase E2 component (dihydrolipoyllysine-residue acetyltransferase): pdhC (MW0978).
- Pyruvate <=> Acetyl-CoA. 2 Reduced ferredoxin + Acetyl-CoA + CO2 + 2 H+ <=> 2 Oxidized ferredoxin + Pyruvate + CoA (R01196, EC 1.2.7.11). Catalysed by 2-oxoglutarate/2-oxoacid ferredoxin oxidoreductase subunit alpha: ORFID:MW1172 (MW1172); 2-oxoglutarate/2-oxoacid ferredoxin oxidoreductase subunit beta: ORFID:MW1173 (MW1173).
- L-Tyrosine <=> 3-(4-Hydroxyphenyl)pyruvate. L-Tyrosine + 2-Oxoglutarate <=> 3-(4-Hydroxyphenyl)pyruvate + L-Glutamate (R00734, EC 2.6.1.9). Catalysed by histidinol-phosphate aminotransferase: ORFID:MW0686, ORFID:MW2596.
- Dimethylallyl diphosphate <=> tRNA containing 6-isopentenyladenosine. Dimethylallyl diphosphate + tRNA adenine <=> Diphosphate + tRNA containing 6-isopentenyladenosine (R01122, EC 2.5.1.75). Catalysed by tRNA dimethylallyltransferase: miaA (MW1186).
- (S)-2-Acetolactate <=> (R)-Acetoin. (S)-2-Acetolactate <=> (R)-Acetoin + CO2 (R02948, EC 4.1.1.5). Catalysed by acetolactate decarboxylase: ORFID:MW2131 (MW2131), ORFID:MW2520 (MW2520).
- Diacetyl <=> (S)-Acetoin. Diacetyl + NADH + H+ <=> (S)-Acetoin + NAD+ (R09078, EC 1.1.1.304). Catalysed by meso-butanediol dehydrogenase / (S,S)-butanediol dehydrogenase / diacetyl reductase: butA (MW0100); meso-butanediol dehydrogenase / (S,S)-butanediol dehydrogenase / diacetyl reductase: ORFID:MW2396 (MW2396).
- 2-Oxoglutarate <=> Succinyl-CoA. 2 Reduced ferredoxin + Succinyl-CoA + CO2 + 2 H+ <=> 2 Oxidized ferredoxin + 2-Oxoglutarate + CoA (R01197, EC 1.2.7.11, 1.2.7.3). Catalysed by 2-oxoglutarate/2-oxoacid ferredoxin oxidoreductase subunit alpha: ORFID:MW1172; 2-oxoglutarate/2-oxoacid ferredoxin oxidoreductase subunit beta: ORFID:MW1173.
- 2-Oxoglutarate <=> Succinyl-CoA. 2-Oxoglutarate + CoA + NAD+ <=> Succinyl-CoA + CO2 + NADH + H+ (R08549, EC 1.2.1.105). Catalysed by 2-oxoglutarate dehydrogenase E1 component: odhA (MW1303); dihydrolipoyl dehydrogenase: pdhD, MW1471; 2-oxoglutarate dehydrogenase E2 component (dihydrolipoamide succinyltransferase): odhB (MW1302).
- L-Glutamate <=> 2-Oxoglutarate. 2 L-Glutamate + NADP+ <=> L-Glutamine + 2-Oxoglutarate + NADPH + H+ (R00114, EC 1.4.1.13). Catalysed by glutamate synthase (NADPH) large chain: gltB (MW0426); glutamate synthase (NADPH) small chain: gltD (MW0427).
- L-Glutamate <=> N-Acetyl-L-glutamate. Acetyl-CoA + L-Glutamate <=> CoA + N-Acetyl-L-glutamate (R00259, EC 2.3.1.1). Catalysed by glutamate N-acetyltransferase / amino-acid N-acetyltransferase: argJ (MW0157).
- N-Acetyl-L-glutamate <=> N-Acetyl-L-glutamate 5-phosphate. ATP + N-Acetyl-L-glutamate <=> ADP + N-Acetyl-L-glutamate 5-phosphate (R02649, EC 2.7.2.8). Catalysed by acetylglutamate kinase: ORFID:MW0156 (MW0156).
- Uroporphyrinogen I <=> Coproporphyrinogen I. Uroporphyrinogen I <=> Coproporphyrinogen I + 4 CO2 (R04972, EC 4.1.1.37). Catalysed by uroporphyrinogen decarboxylase: hemE.
- Coproporphyrinogen III <=> Coproporphyrin III. Coproporphyrinogen III + 3 Oxygen <=> Coproporphyrin III + 3 Hydrogen peroxide (R04178, EC 1.3.3.15). Catalysed by protoporphyrinogen/coproporphyrinogen III oxidase: hemY.
- Heme <=> Heme O. Heme + H2O + trans,trans-Farnesyl diphosphate <=> Heme O + Diphosphate (R07411, EC 2.5.1.141). Catalysed by heme o synthase: ctaB (MW0999).
- Heme O <=> Heme A. Heme O + H2O + 2 Acceptor <=> Heme A + 2 Reduced acceptor (R07412, EC 1.17.99.9). Catalysed by heme a synthase: ORFID:MW0998 (MW0998).
- Heme <=> 5-Oxo-delta-bilirubin. Heme + 5 Reduced acceptor + 4 Oxygen <=> 5-Oxo-delta-bilirubin + Fe2+ + Formaldehyde + 5 Acceptor + 4 H2O (R10468, EC 1.14.99.48). Catalysed by heme oxygenase (staphylobilin-producing): MW0140, isdG (MW1018).
- 3-Phospho-D-glycerate <=> 3-Phospho-D-glyceroyl phosphate. ATP + 3-Phospho-D-glycerate <=> ADP + 3-Phospho-D-glyceroyl phosphate (R01512, EC 2.7.2.3). Catalysed by phosphoglycerate kinase: pgk (MW0735).
- 3-Phospho-D-glycerate <=> 3-Phosphonooxypyruvate. 3-Phospho-D-glycerate + NAD+ <=> 3-Phosphonooxypyruvate + NADH + H+ (R01513, EC 1.1.1.95). Catalysed by D-3-phosphoglycerate dehydrogenase / 2-oxoglutarate reductase: serA (MW1666).
- L-Serine <=> Pyruvate. L-Serine <=> Pyruvate + Ammonia (R00220, EC 4.3.1.17, 4.3.1.19). Catalysed by L-serine dehydratase: ORFID:MW2451 (MW2451), ORFID:MW2452 (MW2452); threonine dehydratase: ORFID:MW1327 (MW1327), ilvA (MW1985).
- L-Cystathionine <=> L-Cysteine. L-Cystathionine + H2O <=> L-Cysteine + Ammonia + 2-Oxobutanoate (R01001, EC 4.4.1.1). Catalysed by cystathionine gamma-lyase / homocysteine desulfhydrase: metB (MW0415).
- L-Cystathionine <=> L-Homocysteine. L-Cystathionine + H2O <=> L-Homocysteine + Ammonia + Pyruvate (R01286, EC 4.4.1.13). Catalysed by cysteine-S-conjugate beta-lyase: ORFID:MW0334 (MW0334).
- L-Homocysteine <=> L-Methionine. 5-Methyltetrahydrofolate + L-Homocysteine <=> Tetrahydrofolate + L-Methionine (R00946, EC 2.1.1.13). Catalysed by methionine synthase / methylenetetrahydrofolate reductase (NADH): MW0333.
- 2-(2'-Methylthio)ethylmalic acid <=> 3-(2'-Methylthio)ethylmalic acid (R08620, EC 4.2.1.170). Catalysed by 3-isopropylmalate/(R)-2-methylmalate dehydratase large subunit: leuC.
- 2-Oxo-5-methylthiopentanoic acid <=> Homomethionine. 2-Oxo-5-methylthiopentanoic acid + L-Amino acid <=> Homomethionine + 2-Oxo acid (R08622, EC 2.6.1.-). Catalysed by branched-chain amino acid aminotransferase: ilvE.
- L-Homocysteine <=> L-Methionine. 5-Methyltetrahydropteroyltri-L-glutamate + L-Homocysteine <=> Tetrahydropteroyltri-L-glutamate + L-Methionine (R04405, EC 2.1.1.14). Catalysed by 5-methyltetrahydropteroyltriglutamate--homocysteine methyltransferase: metE (MW0332).
- D-Glycerate <=> 2-Phospho-D-glycerate. D-Glycerate + ATP <=> 2-Phospho-D-glycerate + ADP (R08572, EC 2.7.1.165). Catalysed by glycerate 2-kinase: ORFID:MW0704 (MW0704), MW2356.
- 2-Phospho-D-glycerate <=> Phosphoenolpyruvate. 2-Phospho-D-glycerate <=> Phosphoenolpyruvate + H2O (R00658, EC 4.2.1.11). Catalysed by enolase 1/2/3: eno (MW0738).
- 2-Phospho-D-glycerate <=> 3-Phospho-D-glycerate (R01518, EC 5.4.2.11, 5.4.2.12). Catalysed by 2,3-bisphosphoglycerate-dependent phosphoglycerate mutase: ORFID:MW0351 (MW0351), ORFID:MW2339 (MW2339); 2,3-bisphosphoglycerate-independent phosphoglycerate mutase: pgm (MW0737).
- Ammonia <=> Carbamoyl phosphate. ATP + Ammonia + HCO3- <=> ADP + Carbamoyl phosphate + H2O (R00150, EC 2.7.2.2). Catalysed by carbamate kinase: ORFID:MW1051 (MW1051), arcC (MW2553).
- Ammonia <=> L-Glutamine. L-Glutamine + H2O <=> L-Glutamate + Ammonia (R00256, EC 3.5.1.2, 6.3.5.5). Catalysed by carbamoyl-phosphate synthase large subunit: pyrAB; carbamoyl-phosphate synthase small subunit: pyrAA; phosphoribosylformylglycinamidine synthase subunit PurQ / glutaminase: purQ (MW0951).
- L-Proline <=> (S)-1-Pyrroline-5-carboxylate. L-Proline + NAD+ <=> (S)-1-Pyrroline-5-carboxylate + NADH + H+ (R01248, EC 1.5.1.2). Catalysed by pyrroline-5-carboxylate reductase: ORFID:MW1457 (MW1457).
- L-Proline <=> (S)-1-Pyrroline-5-carboxylate. L-Proline + NADP+ <=> (S)-1-Pyrroline-5-carboxylate + NADPH + H+ (R01251, EC 1.5.1.2). Catalysed by pyrroline-5-carboxylate reductase: ORFID:MW1457.
- L-Proline <=> (S)-1-Pyrroline-5-carboxylate. L-Proline + Quinone <=> (S)-1-Pyrroline-5-carboxylate + Hydroquinone (R01253, EC 1.5.5.2). Catalysed by proline dehydrogenase: ORFID:MW1707 (MW1707).
- ATP + Glycerol <=> ADP + sn-Glycerol 3-phosphate (R00847, EC 2.7.1.30). Catalysed by glycerol kinase: glpK (MW1183).
- Links D-Glyceraldehyde and D-Glycerate. D-Glyceraldehyde + NAD+ + H2O <=> D-Glycerate + NADH + H+ (R01752, EC 1.2.1.3). Catalysed by aldehyde dehydrogenase (NAD+): aldA, ORFID:MW2046.
- Links Triacylglycerol and 1,2-Diacyl-sn-glycerol. Triacylglycerol + H2O <=> 1,2-Diacyl-sn-glycerol + Fatty acid (R02250, EC 3.1.1.3). Catalysed by triacylglycerol lipase: geh (MW0297), lip (MW2590).
- Phosphatidate <=> CDP-diacylglycerol. CTP + Phosphatidate <=> Diphosphate + CDP-diacylglycerol (R01799, EC 2.7.7.41). Catalysed by phosphatidate cytidylyltransferase: cdsA (MW1144).
- Phosphatidate <=> 1-Acyl-sn-glycerol 3-phosphate. Phosphatidate + CoA <=> 1-Acyl-sn-glycerol 3-phosphate + Acyl-CoA (R02241, EC 2.3.1.51). Catalysed by 1-acyl-sn-glycerol-3-phosphate acyltransferase: ORFID:MW1669 (MW1669).
- Phosphatidylcholine <=> 1,2-Diacyl-sn-glycerol. Phosphatidylcholine + H2O <=> 1,2-Diacyl-sn-glycerol + Choline phosphate (R01312, EC 3.1.4.3). Catalysed by phospholipase C: truncated_hlb (MW1940).
- 1,2-Diacyl-sn-glycerol <=> Phosphatidate. ATP + 1,2-Diacyl-sn-glycerol <=> ADP + Phosphatidate (R02240, EC 2.7.1.107). Catalysed by diacylglycerol kinase (ATP): MW1839.
- Phosphatidylethanolamine <=> 1,2-Diacyl-sn-glycerol. Phosphatidylethanolamine + H2O <=> 1,2-Diacyl-sn-glycerol + Ethanolamine phosphate (R02052, EC 3.1.4.3). Catalysed by phospholipase C: truncated_hlb.
- ADP <=> ATP. ATP + NDP <=> ADP + Nucleoside triphosphate (R00331, EC 2.7.4.6). Catalysed by nucleoside-diphosphate kinase: ndk (MW1358).
- L-Ornithine <=> L-Glutamate 5-semialdehyde. L-Ornithine + 2-Oxoglutarate <=> L-Glutamate 5-semialdehyde + L-Glutamate (R00667, EC 2.6.1.13). Catalysed by ornithine--oxo-acid transaminase: MW0159, rocD (MW0839).
- N-Acetyl-L-glutamate 5-semialdehyde <=> N-Acetyl-L-glutamate 5-phosphate. N-Acetyl-L-glutamate 5-semialdehyde + Orthophosphate + NADP+ <=> N-Acetyl-L-glutamate 5-phosphate + NADPH + H+ (R03443, EC 1.2.1.38). Catalysed by N-acetyl-gamma-glutamyl-phosphate reductase: argC (MW0158).
- sn-Glycerol 3-phosphate <=> Glycerone phosphate. sn-Glycerol 3-phosphate + NAD+ <=> Glycerone phosphate + NADH + H+ (R00842, EC 1.1.1.94). Catalysed by glycerol-3-phosphate dehydrogenase (NAD(P)+): gpsA (MW1363).
- sn-Glycerol 3-phosphate <=> Glycerone phosphate. sn-Glycerol 3-phosphate + NADP+ <=> Glycerone phosphate + NADPH + H+ (R00844, EC 1.1.1.94). Catalysed by glycerol-3-phosphate dehydrogenase (NAD(P)+): gpsA.
- sn-Glycerol 3-phosphate <=> Glycerone phosphate. sn-Glycerol 3-phosphate + FAD <=> Glycerone phosphate + FADH2 (R00848, EC 1.1.5.3). Catalysed by glycerol-3-phosphate dehydrogenase: glpD (MW1184).
- sn-Glycerol 3-phosphate <=> 1-Acyl-sn-glycerol 3-phosphate. Acyl phosphate + sn-Glycerol 3-phosphate <=> 1-Acyl-sn-glycerol 3-phosphate + Orthophosphate (R12241, EC 2.3.1.275). Catalysed by acyl phosphate:glycerol-3-phosphate acyltransferase: MW1240.
- D-Ribulose 5-phosphate <=> D-Xylulose 5-phosphate (R01529, EC 5.1.3.1). Catalysed by ribulose-phosphate 3-epimerase: cfxE (MW1105).
- 2-Polyprenyl-6-methoxy-1,4-benzoquinone <=> 2-Polyprenyl-3-methyl-6-methoxy-1,4-benzoquinone. 2-Polyprenyl-6-methoxy-1,4-benzoquinone + S-Adenosyl-L-methionine <=> 2-Polyprenyl-3-methyl-6-methoxy-1,4-benzoquinone + S-Adenosyl-L-homocysteine (R08774). Catalysed by demethylmenaquinone methyltransferase / 2-methoxy-6-polyprenyl-1,4-benzoquinol methylase: gerCB.
- D-Fructose 6-phosphate <=> D-Fructose 1,6-bisphosphate. ATP + D-Fructose 6-phosphate <=> ADP + D-Fructose 1,6-bisphosphate (R00756, EC 2.7.1.11). Catalysed by 6-phosphofructokinase 1: pfk (MW1642).
- D-Fructose 1,6-bisphosphate <=> Glycerone phosphate + D-Glyceraldehyde 3-phosphate (R01068, EC 4.1.2.13). Catalysed by fructose-bisphosphate aldolase, class I: ORFID:MW2525 (MW2525); fructose-bisphosphate aldolase, class II: fbaA (MW2049).
- D-Glyceraldehyde 3-phosphate <=> Glycerone phosphate (R01015, EC 5.3.1.1). Catalysed by triosephosphate isomerase (TIM): tpi (MW0736).
- D-Glyceraldehyde 3-phosphate <=> 3-Phospho-D-glyceroyl phosphate. D-Glyceraldehyde 3-phosphate + Orthophosphate + NAD+ <=> 3-Phospho-D-glyceroyl phosphate + NADH + H+ (R01061, EC 1.2.1.12, 1.2.1.59). Catalysed by glyceraldehyde 3-phosphate dehydrogenase (phosphorylating): gap (MW0734); glyceraldehyde-3-phosphate dehydrogenase (NAD(P)+) (phosphorylating): gapB (MW1630).
- D-Glyceraldehyde 3-phosphate <=> 3-Phospho-D-glyceroyl phosphate. D-Glyceraldehyde 3-phosphate + Orthophosphate + NADP+ <=> 3-Phospho-D-glyceroyl phosphate + NADPH + H+ (R01063, EC 1.2.1.59). Catalysed by glyceraldehyde-3-phosphate dehydrogenase (NAD(P)+) (phosphorylating): gapB.
- D-Glyceraldehyde 3-phosphate + D-Fructose 6-phosphate <=> D-Erythrose 4-phosphate + D-Xylulose 5-phosphate. D-Fructose 6-phosphate + D-Glyceraldehyde 3-phosphate <=> D-Erythrose 4-phosphate + D-Xylulose 5-phosphate (R01067, EC 2.2.1.1). Catalysed by transketolase: tkt (MW1229).
- D-Glyceraldehyde 3-phosphate + Sedoheptulose 7-phosphate <=> D-Xylulose 5-phosphate + D-Ribose 5-phosphate. Sedoheptulose 7-phosphate + D-Glyceraldehyde 3-phosphate <=> D-Ribose 5-phosphate + D-Xylulose 5-phosphate (R01641, EC 2.2.1.1). Catalysed by transketolase: tkt.
- D-Ribose 5-phosphate <=> 5-Phospho-alpha-D-ribose 1-diphosphate. ATP + D-Ribose 5-phosphate <=> AMP + 5-Phospho-alpha-D-ribose 1-diphosphate (R01049, EC 2.7.6.1). Catalysed by ribose-phosphate pyrophosphokinase: prs (MW0455).
- D-Ribose 5-phosphate <=> D-Ribulose 5-phosphate (R01056, EC 5.3.1.6). Catalysed by ribose 5-phosphate isomerase A: ORFID:MW2256 (MW2256).
- D-Glyceraldehyde 3-phosphate + Sedoheptulose 7-phosphate <=> D-Erythrose 4-phosphate + D-Fructose 6-phosphate. Sedoheptulose 7-phosphate + D-Glyceraldehyde 3-phosphate <=> D-Erythrose 4-phosphate + D-Fructose 6-phosphate (R08575, EC 2.2.1.2). Catalysed by transaldolase: ORFID:MW1721 (MW1721).
- D-Fructose 6-phosphate <=> D-Fructose 1,6-bisphosphate. D-Fructose 1,6-bisphosphate + H2O <=> D-Fructose 6-phosphate + Orthophosphate (R00762, EC 3.1.3.11). Catalysed by fructose-1,6-bisphosphatase III: fbp (MW2435).
- 2-Oxoadipate <=> Glutaryl-CoA. 2-Oxoadipate + CoA + NAD+ <=> Glutaryl-CoA + CO2 + NADH + H+ (R01933, EC 1.2.1.-). Catalysed by dihydrolipoyl dehydrogenase: pdhD, MW1471; 2-oxoglutarate dehydrogenase E2 component (dihydrolipoamide succinyltransferase): odhB.
- Glutaryl-CoA <=> Crotonoyl-CoA. Glutaryl-CoA + Electron-transferring flavoprotein <=> Crotonoyl-CoA + Reduced electron-transferring flavoprotein + CO2 (R02488, EC 1.3.8.6). Catalysed by glutaryl-CoA dehydrogenase: ORFID:MW0209 (MW0209).
- Indole <=> L-Tryptophan. L-Serine + Indole <=> L-Tryptophan + H2O (R00674, EC 4.2.1.20). Catalysed by tryptophan synthase alpha chain: trpA; tryptophan synthase beta chain: trpB.
- 2,3,4,5-Tetrahydrodipicolinate <=> N-Acetyl-L-2-amino-6-oxopimelate. 2,3,4,5-Tetrahydrodipicolinate + Acetyl-CoA + H2O <=> N-Acetyl-L-2-amino-6-oxopimelate + CoA (R04364, EC 2.3.1.89). Catalysed by tetrahydrodipicolinate N-acetyltransferase: dapD (MW1285).
- L-Arginine <=> Urea + L-Ornithine. L-Arginine + H2O <=> L-Ornithine + Urea (R00551, EC 3.5.3.1). Catalysed by arginase: arg (MW2091).
- L-Arginine <=> L-Citrulline. L-Arginine + H2O <=> L-Citrulline + Ammonia (R00552, EC 3.5.3.6). Catalysed by arginine deiminase: arcA (MW2556).
- Prephenate <=> 3-(4-Hydroxyphenyl)pyruvate. Prephenate + NAD+ <=> 3-(4-Hydroxyphenyl)pyruvate + CO2 + NADH + H+ (R01728, EC 1.3.1.12). Catalysed by prephenate dehydrogenase: tyrA (MW1252).
- Isocitrate <=> Oxalosuccinate. Isocitrate + NADP+ <=> Oxalosuccinate + NADPH + H+ (R01899, EC 1.1.1.42). Catalysed by isocitrate dehydrogenase: citC (MW1638).
- Oxalosuccinate <=> 2-Oxoglutarate. Oxalosuccinate <=> 2-Oxoglutarate + CO2 (R00268, EC 1.1.1.42). Catalysed by isocitrate dehydrogenase: citC.
- (S)-Malate <=> Oxaloacetate. (S)-Malate + Quinone <=> Oxaloacetate + Hydroquinone (R00361, EC 1.1.5.4). Catalysed by malate dehydrogenase (quinone): ORFID:MW2286 (MW2286), mqo2 (MW2526).
- (S)-Malate <=> Fumarate. (S)-Malate <=> Fumarate + H2O (R01082, EC 4.2.1.2). Catalysed by fumarate hydratase, class II: citG (MW1792).
- D-Glucose 1-phosphate <=> alpha-D-Glucose 6-phosphate (R00959, EC 5.4.2.2). Catalysed by phosphoglucomutase: ORFID:MW2411 (MW2411).
- alpha-D-Glucose 6-phosphate <=> beta-D-Glucose 6-phosphate (R02739, EC 5.3.1.9). Catalysed by glucose-6-phosphate isomerase: pgi (MW0844).
- beta-D-Glucose 6-phosphate <=> D-Glucono-1,5-lactone 6-phosphate. beta-D-Glucose 6-phosphate + NADP+ <=> D-Glucono-1,5-lactone 6-phosphate + NADPH + H+ (R02736, EC 1.1.1.363, 1.1.1.49). Catalysed by glucose-6-phosphate 1-dehydrogenase: MW1459.
- D-Glucono-1,5-lactone 6-phosphate <=> 6-Phospho-D-gluconate. D-Glucono-1,5-lactone 6-phosphate + H2O <=> 6-Phospho-D-gluconate (R02035, EC 3.1.1.31). Catalysed by 6-phosphogluconolactonase: MW1862.
- 6-Phospho-D-gluconate <=> D-Ribulose 5-phosphate. 6-Phospho-D-gluconate + NADP+ <=> D-Ribulose 5-phosphate + CO2 + NADPH + H+ (R01528, EC 1.1.1.44). Catalysed by 6-phosphogluconate dehydrogenase: gnd (MW1464).
- 6-Phospho-D-gluconate <=> D-Ribulose 5-phosphate. 6-Phospho-D-gluconate + NAD+ <=> D-Ribulose 5-phosphate + CO2 + NADH + H+ (R10221, EC 1.1.1.343). Catalysed by 6-phosphogluconate dehydrogenase: gnd.
- beta-D-Glucose 6-phosphate <=> D-Glucono-1,5-lactone 6-phosphate. beta-D-Glucose 6-phosphate + NAD+ <=> D-Glucono-1,5-lactone 6-phosphate + NADH + H+ (R10907, EC 1.1.1.363). Catalysed by glucose-6-phosphate 1-dehydrogenase: MW1459.
- alpha-D-Glucose 6-phosphate <=> beta-D-Fructose 6-phosphate (R02740, EC 5.3.1.9). Catalysed by glucose-6-phosphate isomerase: pgi.
- alpha-D-Glucose 6-phosphate <=> D-Fructose 6-phosphate (R13199, EC 5.3.1.9). Catalysed by glucose-6-phosphate isomerase: pgi.
- D-Glucose 1-phosphate <=> D-Glucose 6-phosphate (R08639, EC 5.4.2.2). Catalysed by phosphoglucomutase: ORFID:MW2411.
- D-Glucose 6-phosphate <=> D-Glucose. ATP + D-Glucose <=> ADP + D-Glucose 6-phosphate (R00299, EC 2.7.1.2). Catalysed by glucokinase: glcK (MW1499).
- D-Gluconic acid <=> 6-Phospho-D-gluconate. ATP + D-Gluconic acid <=> ADP + 6-Phospho-D-gluconate (R01737, EC 2.7.1.12). Catalysed by gluconokinase: gntK (MW2424).
- D-Glucose 6-phosphate <=> D-Fructose 6-phosphate (R00771, EC 5.3.1.9). Catalysed by glucose-6-phosphate isomerase: pgi.
- 1D-myo-Inositol 3-phosphate <=> myo-Inositol. 1D-myo-Inositol 3-phosphate + H2O <=> myo-Inositol + Orthophosphate (R01187, EC 3.1.3.25). Catalysed by myo-inositol-1(or 4)-monophosphatase: ORFID:MW0990 (MW0990), ORFID:MW2231 (MW2231).
- L-Homoserine <=> O-Succinyl-L-homoserine. Succinyl-CoA + L-Homoserine <=> CoA + O-Succinyl-L-homoserine (R01777, EC 2.3.1.46). Catalysed by homoserine O-acetyltransferase/O-succinyltransferase: ORFID:MW0012 (MW0012).
- O-Succinyl-L-homoserine <=> Succinate + L-Cystathionine. O-Succinyl-L-homoserine + L-Cysteine <=> L-Cystathionine + Succinate (R03260, EC 2.5.1.48). Catalysed by cystathionine gamma-synthase: ORFID:MW0335 (MW0335).
- Succinate <=> Succinyl-CoA. ATP + Succinate + CoA <=> ADP + Orthophosphate + Succinyl-CoA (R00405, EC 6.2.1.5). Catalysed by succinyl-CoA synthetase alpha subunit: sucD (MW1129); succinyl-CoA synthetase beta subunit: sucC (MW1128).
- Succinate <=> Fumarate. Quinone + Succinate <=> Hydroquinone + Fumarate (R02164, EC 1.3.5.1). Catalysed by succinate dehydrogenase flavoprotein subunit: sdhA (MW1031); succinate dehydrogenase iron-sulfur subunit: sdhB (MW1032); succinate dehydrogenase cytochrome b subunit: sdhC (MW1030).
- L-Threonine <=> Glycine. L-Threonine <=> Glycine + Acetaldehyde (R00751, EC 4.1.2.48). Catalysed by threonine aldolase: MW1203.
- L-Threonine <=> 2-Oxobutanoate. L-Threonine <=> 2-Oxobutanoate + Ammonia (R00996, EC 4.3.1.19). Catalysed by threonine dehydratase: ORFID:MW1327, ilvA.
- Penicillin <=> 6-Aminopenicillanate. Penicillin + H2O <=> Carboxylate + 6-Aminopenicillanate (R02170, EC 3.5.1.11). Catalysed by penicillin V amidase: ORFID:MW0251 (MW0251).
- Fe-coproporphyrin III <=> Coproporphyrin III. Fe-coproporphyrin III + 2 H+ <=> Coproporphyrin III + Fe2+ (R11329, EC 4.99.1.9). Catalysed by protoporphyrin/coproporphyrin ferrochelatase: hemH.
- Aminofructose 6-phosphate <=> Iminoerythrose 4-phosphate. Aminofructose 6-phosphate + D-Ribose 5-phosphate <=> Iminoerythrose 4-phosphate + Sedoheptulose 7-phosphate (R06590, EC 2.2.1.1). Catalysed by transketolase: tkt.
- 4,4'-Diaponeurosporene <=> 4,4'-Diaponeurosporenic acid. 4,4'-Diaponeurosporene + 3 Reduced acceptor + 3 Oxygen <=> 4,4'-Diaponeurosporenic acid + 3 Acceptor + 4 H2O (R07654). Catalysed by diapolycopene oxygenase: ORFID:MW2485.
- 4,4'-Diaponeurosporene <=> 4,4'-Diapolycopene. 4,4'-Diaponeurosporene + FAD <=> 4,4'-Diapolycopene + FADH2 (R09746, EC 1.3.8.2). Catalysed by 4,4'-diapophytoene desaturase: crtN.
- 4,4'-Diapolycopene <=> 4,4'-Diapolycopenedial. 4,4'-Diapolycopene + 4 Reduced acceptor + 4 Oxygen <=> 4,4'-Diapolycopenedial + 4 Acceptor + 6 H2O (R09671, EC 1.14.99.44). Catalysed by diapolycopene oxygenase: ORFID:MW2485.
- 4,4'-Diapolycopenedial <=> 4,4'-Diapolycopene-4,4'-dioate. 4,4'-Diapolycopenedial + 2 H2O + 2 Acceptor <=> 4,4'-Diapolycopene-4,4'-dioate + 2 Reduced acceptor (R11914, EC 1.2.99.10). Catalysed by 4,4'-diapolycopenoate synthase / 4,4'-diaponeurosporenal dehydrogenase: aldH.
- AMP <=> ADP. ATP + AMP <=> 2 ADP (R00127, EC 2.7.4.3). Catalysed by adenylate kinase: adk (MW2148).
- IMP <=> 1-(5'-Phosphoribosyl)-5-formamido-4-imidazolecarboxamide. IMP + H2O <=> 1-(5'-Phosphoribosyl)-5-formamido-4-imidazolecarboxamide (R01127, EC 3.5.4.10). Catalysed by phosphoribosylaminoimidazolecarboxamide formyltransferase / IMP cyclohydrolase: purH (MW0956).
- IMP <=> Xanthosine 5'-phosphate. IMP + NAD+ + H2O <=> Xanthosine 5'-phosphate + NADH + H+ (R01130, EC 1.1.1.205). Catalysed by IMP dehydrogenase: guaB (MW0366).
- Xanthosine 5'-phosphate <=> Xanthine. Xanthosine 5'-phosphate + Diphosphate <=> Xanthine + 5-Phospho-alpha-D-ribose 1-diphosphate (R02142, EC 2.4.2.22, 2.4.2.8). Catalysed by hypoxanthine phosphoribosyltransferase: ORFID:MW0465 (MW0465); xanthine phosphoribosyltransferase: xprT (MW0364).
- Xanthosine <=> Xanthine. Xanthosine + Orthophosphate <=> Xanthine + alpha-D-Ribose 1-phosphate (R02297, EC 2.4.2.1). Catalysed by purine-nucleoside phosphorylase: pnp (MW0110), deoD (MW2062).
- L-Asparagine <=> L-Aspartate. L-Asparagine + H2O <=> L-Aspartate + Ammonia (R00485, EC 3.5.1.1). Catalysed by L-asparaginase: ansA (MW1367).
- (S)-Lactate <=> Pyruvate. (S)-Lactate + NAD+ <=> Pyruvate + NADH + H+ (R00703, EC 1.1.1.27). Catalysed by L-lactate dehydrogenase: lctE (MW0217), MW2521.
- Ethanol <=> Acetaldehyde. Ethanol + NAD+ <=> Acetaldehyde + NADH + H+ (R00754, EC 1.1.1.1). Catalysed by acetaldehyde dehydrogenase / alcohol dehydrogenase: adhE (MW0123); alcohol dehydrogenase, propanol-preferring: adh1 (MW0568).
- 5-Phosphoribosylamine <=> 5-Phospho-alpha-D-ribose 1-diphosphate. 5-Phosphoribosylamine + Diphosphate + L-Glutamate <=> L-Glutamine + 5-Phospho-alpha-D-ribose 1-diphosphate + H2O (R01072, EC 2.4.2.14). Catalysed by amidophosphoribosyltransferase: purF (MW0953).
- L-Leucine <=> 4-Methyl-2-oxopentanoate. L-Leucine + 2-Oxoglutarate <=> 4-Methyl-2-oxopentanoate + L-Glutamate (R01090, EC 2.6.1.42). Catalysed by branched-chain amino acid aminotransferase: ilvE.
- alpha-D-Glucose <=> beta-D-Glucose (R01602, EC 5.1.3.3). Catalysed by aldose 1-epimerase: ORFID:MW2258 (MW2258).
- beta-D-Glucose <=> beta-D-Glucose 6-phosphate. ATP + beta-D-Glucose <=> ADP + beta-D-Glucose 6-phosphate (R01600, EC 2.7.1.2). Catalysed by glucokinase: glcK.
- Apo-[acyl-carrier protein] <=> Acyl-carrier protein. CoA + Apo-[acyl-carrier protein] <=> Adenosine 3',5'-bisphosphate + Acyl-carrier protein (R01625, EC 2.7.8.7). Catalysed by holo-[acyl-carrier protein] synthase: dpj (MW1995).
- alpha-D-Glucose <=> alpha-D-Glucose 6-phosphate. ATP + alpha-D-Glucose <=> ADP + alpha-D-Glucose 6-phosphate (R01786, EC 2.7.1.2). Catalysed by glucokinase: glcK.
- (R,R)-Butane-2,3-diol <=> (R)-Acetoin. (R,R)-Butane-2,3-diol + NAD+ <=> (R)-Acetoin + NADH + H+ (R02946, EC 1.1.1.4). Catalysed by meso-butanediol dehydrogenase / (S,S)-butanediol dehydrogenase / diacetyl reductase: butA.
- Links (S)-2-Methylbutanoyl-CoA and CoA. (S)-2-Methylbutanoyl-CoA + Enzyme N6-(dihydrolipoyl)lysine <=> CoA + [Dihydrolipoyllysine-residue (2-methylpropanoyl)transferase] S-(2-methylbutanoyl)dihydrolipoyllysine (R03174, EC 2.3.1.168). Catalysed by 2-oxoisovalerate dehydrogenase E2 component (dihydrolipoyl transacylase): bmfBB (MW1468).
- (S,S)-Butane-2,3-diol <=> (S)-Acetoin. (S,S)-Butane-2,3-diol + NAD+ <=> (S)-Acetoin + NADH + H+ (R03707, EC 1.1.1.76). Catalysed by meso-butanediol dehydrogenase / (S,S)-butanediol dehydrogenase / diacetyl reductase: butA; meso-butanediol dehydrogenase / (S,S)-butanediol dehydrogenase / diacetyl reductase: ORFID:MW2396.
- 5-Phosphoribosylamine <=> 5'-Phosphoribosylglycinamide. ATP + 5-Phosphoribosylamine + Glycine <=> ADP + Orthophosphate + 5'-Phosphoribosylglycinamide (R04144, EC 6.3.4.13). Catalysed by phosphoribosylamine---glycine ligase: purD (MW0957).
- 5'-Phosphoribosylglycinamide <=> 5'-Phosphoribosyl-N-formylglycinamide. 10-Formyltetrahydrofolate + 5'-Phosphoribosylglycinamide <=> Tetrahydrofolate + 5'-Phosphoribosyl-N-formylglycinamide (R04325, EC 2.1.2.2). Catalysed by phosphoribosylglycinamide formyltransferase 1: purN (MW0955).
- 5'-Phosphoribosyl-N-formylglycinamide <=> 2-(Formamido)-N1-(5'-phosphoribosyl)acetamidine. ATP + 5'-Phosphoribosyl-N-formylglycinamide + L-Glutamine + H2O <=> ADP + Orthophosphate + 2-(Formamido)-N1-(5'-phosphoribosyl)acetamidine + L-Glutamate (R04463, EC 6.3.5.3). Catalysed by phosphoribosylformylglycinamidine synthase subunit PurS: MW0950; phosphoribosylformylglycinamidine synthase subunit PurQ / glutaminase: purQ; phosphoribosylformylglycinamidine synthase subunit PurL: purL (MW0952).
- 2-(Formamido)-N1-(5'-phosphoribosyl)acetamidine <=> Aminoimidazole ribotide. ATP + 2-(Formamido)-N1-(5'-phosphoribosyl)acetamidine <=> ADP + Orthophosphate + Aminoimidazole ribotide (R04208, EC 6.3.3.1). Catalysed by phosphoribosylformylglycinamidine cyclo-ligase: purM (MW0954).
- Aminoimidazole ribotide <=> 5-Carboxyamino-1-(5-phospho-D-ribosyl)imidazole. ATP + Aminoimidazole ribotide + HCO3- <=> ADP + Orthophosphate + 5-Carboxyamino-1-(5-phospho-D-ribosyl)imidazole (R07404, EC 6.3.4.18). Catalysed by 5-(carboxyamino)imidazole ribonucleotide synthase: purK (MW0948).
- 5-Carboxyamino-1-(5-phospho-D-ribosyl)imidazole <=> 1-(5-Phospho-D-ribosyl)-5-amino-4-imidazolecarboxylate (R07405, EC 5.4.99.18). Catalysed by 5-(carboxyamino)imidazole ribonucleotide mutase: ORFID:MW0947 (MW0947).
- 1-(5-Phospho-D-ribosyl)-5-amino-4-imidazolecarboxylate <=> 1-(5'-Phosphoribosyl)-5-amino-4-(N-succinocarboxamide)-imidazole. ATP + 1-(5-Phospho-D-ribosyl)-5-amino-4-imidazolecarboxylate + L-Aspartate <=> ADP + Orthophosphate + 1-(5'-Phosphoribosyl)-5-amino-4-(N-succinocarboxamide)-imidazole (R04591, EC 6.3.2.6). Catalysed by phosphoribosylaminoimidazole-succinocarboxamide synthase: purC (MW0949).
- 1-(5'-Phosphoribosyl)-5-amino-4-(N-succinocarboxamide)-imidazole <=> 1-(5'-Phosphoribosyl)-5-amino-4-imidazolecarboxamide. 1-(5'-Phosphoribosyl)-5-amino-4-(N-succinocarboxamide)-imidazole <=> Fumarate + 1-(5'-Phosphoribosyl)-5-amino-4-imidazolecarboxamide (R04559, EC 4.3.2.2). Catalysed by adenylosuccinate lyase: purB (MW1849).
- 1-(5'-Phosphoribosyl)-5-amino-4-imidazolecarboxamide <=> 1-(5'-Phosphoribosyl)-5-formamido-4-imidazolecarboxamide. 10-Formyltetrahydrofolate + 1-(5'-Phosphoribosyl)-5-amino-4-imidazolecarboxamide <=> Tetrahydrofolate + 1-(5'-Phosphoribosyl)-5-formamido-4-imidazolecarboxamide (R04560, EC 2.1.2.3). Catalysed by phosphoribosylaminoimidazolecarboxamide formyltransferase / IMP cyclohydrolase: purH.
- N6-Acetyl-LL-2,6-diaminoheptanedioate <=> N-Acetyl-L-2-amino-6-oxopimelate. N6-Acetyl-LL-2,6-diaminoheptanedioate + 2-Oxoglutarate <=> N-Acetyl-L-2-amino-6-oxopimelate + L-Glutamate (R04467, EC 2.6.1.-). Catalysed by aminotransferase: HisC homolog (MW0933).
- 2-Octaprenyl-6-methoxy-1,4-benzoquinone <=> 2-Octaprenyl-3-methyl-6-methoxy-1,4-benzoquinone. 2-Octaprenyl-6-methoxy-1,4-benzoquinone + S-Adenosyl-L-methionine <=> 2-Octaprenyl-3-methyl-6-methoxy-1,4-benzoquinone + S-Adenosyl-L-homocysteine (R04990). Catalysed by demethylmenaquinone methyltransferase / 2-methoxy-6-polyprenyl-1,4-benzoquinol methylase: gerCB.
- meso-2,3-Butanediol <=> (R)-Acetoin. meso-2,3-Butanediol + NAD+ <=> (R)-Acetoin + NADH + H+ (R10505, EC 1.1.1.-). Catalysed by meso-butanediol dehydrogenase / (S,S)-butanediol dehydrogenase / diacetyl reductase: butA; meso-butanediol dehydrogenase / (S,S)-butanediol dehydrogenase / diacetyl reductase: ORFID:MW2396.
- UDP-glucose <=> D-Glucose 1-phosphate. UTP + D-Glucose 1-phosphate <=> Diphosphate + UDP-glucose (R00289, EC 2.7.7.9). Catalysed by UTP--glucose-1-phosphate uridylyltransferase: gtaB (MW2419).
- D-Fructose <=> D-Fructose 6-phosphate. ATP + D-Fructose <=> ADP + D-Fructose 6-phosphate (R00760, EC 2.7.1.4). Catalysed by fructokinase: ORFID:MW1964 (MW1964).
- Sucrose <=> D-Fructose. Sucrose + H2O <=> D-Fructose + D-Glucose (R00801, EC 3.2.1.20, 3.2.1.26). Catalysed by alpha-glucosidase: malA (MW1461); beta-fructofuranosidase: scrB (MW1965).
- (S)-3-Methyl-2-oxopentanoic acid + Enzyme N6-(lipoyl)lysine <=> [Dihydrolipoyllysine-residue (2-methylpropanoyl)transferase] S-(2-methylbutanoyl)dihydrolipoyllysine + CO2 (R04225, EC 1.2.4.4). Catalysed by 2-oxoisovalerate dehydrogenase E1 component subunit alpha: bfmBAA (MW1470); 2-oxoisovalerate dehydrogenase E1 component subunit beta: bfmBAB (MW1469).
- Enzyme N6-(dihydrolipoyl)lysine + NAD+ <=> Enzyme N6-(lipoyl)lysine + NADH + H+ (R07618, EC 1.8.1.4). Catalysed by dihydrolipoyl dehydrogenase: pdhD, MW1471.
- Sinigrin-6-phosphate + H2O <=> Allyl isothiocyanate + Sulfate + D-Glucose 6-phosphate (R13792, EC 3.2.1.86). Catalysed by 6-phospho-beta-glucosidase: bglA (MW0242).

[Other genes on the map]
- ORFID:MW1855 (MW1855): nitric-oxide synthase homolog [K00491; EC 1.14.14.47]
- plsX (MW1112): fatty acid/phospholipid synthesis protein [K03621; EC 2.3.1.274]

[Modules complete in this genome]
- Valine/isoleucine biosynthesis, pyruvate => valine / 2-oxobutanoate => isoleucine (M00019)
- Cysteine biosynthesis, serine => cysteine (M00021)
- Shikimate pathway, phosphoenolpyruvate + erythrose-4P => chorismate (M00022)
- Tryptophan biosynthesis, chorismate => tryptophan (M00023)
- Riboflavin biosynthesis, plants and bacteria, GTP => riboflavin/FMN/FAD (M00125)
- C10-C20 isoprenoid biosynthesis, bacteria (M00364)
- Menaquinone biosynthesis, chorismate (+ polyprenyl-PP) => menaquinol (M00116)
- Pantothenate biosynthesis, valine/L-aspartate => pantothenate (M00119)
- Threonine biosynthesis, aspartate => homoserine => threonine (M00018)
- Leucine biosynthesis, 2-oxoisovalerate => 2-oxoisocaproate (M00432)
- Staphyloferrin B biosynthesis, L-serine => staphyloferrin B (M00875)
- Staphyloferrin A biosynthesis, L-ornithine => staphyloferrin A (M00876)
- Staphyloxanthin biosynthesis, bacteria, farnesyl-PP => staphyloxanthin (M01038)
